Fructose and mannose metabolism in Methylacidiphilum infernorum V4
Subsystem of KBase model GCF_000019665.1, a genome-scale metabolic model of Methylacidiphilum infernorum V4. It holds 3 reactions and 3 genes.
The model file names no subsystems; reactions are grouped by the subsystem or pathway that their identifiers have in BiGG, VMH, KEGG or MetaCyc, so a group may be only a fragment of its pathway.

1. D-Fructose 1-phosphate D-glyceraldehyde-3-phosphate-lyase (rxn01870_c0), EC 4.1.2.13
   D-fructose-1-phosphate <=> Glycerone-phosphate + D-Glyceraldehyde  (cytosol)
   Genes: MINF_RS01265
   KEGG R02568

2. D-Mannose 6-phosphate 1,6-phosphomutase (rxn01329_c0), EC 5.4.2.8
   D-mannose-6-phosphate <=> D-Mannose1-phosphate  (cytosol)
   Genes: MINF_RS09370
   KEGG R01818

3. GDP:D-mannose-1-phosphate guanylyltransferase (rxn00640_c0), EC 2.7.7.22
   GDP + D-Mannose1-phosphate <=> Phosphate + GDP-mannose  (cytosol)
   Genes: MINF_RS08005
   KEGG R00883

Genes: MINF_RS01265, MINF_RS08005, MINF_RS09370